# Riboflavin metabolism - Pseudomonas sp. ML2-2023-3
KEGG pathway psml00740
Organism: Pseudomonas sp. ML2-2023-3 (Prokaryotes > Bacteria > other Gammaproteobacteria > Pseudomonas)
Genes are placed on KEGG's reference pathway by orthology. The organism may not use every step.
Only part of this genome's gene assignments is listed here.
Class: Metabolism > Metabolism of cofactors and vitamins

Reactions:
- GTP => 2,5-Diamino-6-(5-phospho-D-ribosylamino)pyrimidin-4(3H)-one. GTP + 4 H2O <=> Formate + 2,5-Diamino-6-(5-phospho-D-ribosylamino)pyrimidin-4(3H)-one + 2 Orthophosphate (R00425, EC 3.5.4.25). Catalysed by GTP cyclohydrolase II: ribA (V6P94_05900); 3,4-dihydroxy 2-butanone 4-phosphate synthase / GTP cyclohydrolase II: ribBA (V6P94_05880).
- 2,5-Diamino-6-(5-phospho-D-ribosylamino)pyrimidin-4(3H)-one => 5-Amino-6-(5'-phosphoribosylamino)uracil. 2,5-Diamino-6-(5-phospho-D-ribosylamino)pyrimidin-4(3H)-one + H2O <=> 5-Amino-6-(5'-phosphoribosylamino)uracil + Ammonia (R03459, EC 3.5.4.26). Catalysed by diaminohydroxyphosphoribosylaminopyrimidine deaminase / 5-amino-6-(5-phosphoribosylamino)uracil reductase: ribD (V6P94_05870).
- 5-Amino-6-(5'-phosphoribosylamino)uracil => 5-Amino-6-(5'-phospho-D-ribitylamino)uracil. 5-Amino-6-(5'-phospho-D-ribitylamino)uracil + NADP+ <=> 5-Amino-6-(5'-phosphoribosylamino)uracil + NADPH + H+ (R03458, EC 1.1.1.193). Catalysed by diaminohydroxyphosphoribosylaminopyrimidine deaminase / 5-amino-6-(5-phosphoribosylamino)uracil reductase: ribD.
- D-Ribulose 5-phosphate => L-3,4-Dihydroxybutan-2-one 4-phosphate. D-Ribulose 5-phosphate <=> L-3,4-Dihydroxybutan-2-one 4-phosphate + Formate (R07281, EC 4.1.99.12). Catalysed by 3,4-dihydroxy 2-butanone 4-phosphate synthase / GTP cyclohydrolase II: ribBA.
- FMN => Riboflavin. FMN + H2O <=> Riboflavin + Orthophosphate (R00548, EC 3.1.3.2). Catalysed by 4-phytase / acid phosphatase: V6P94_21255.
- Reduced FMN => Dimethylbenzimidazole. Reduced FMN + Oxygen <=> Dimethylbenzimidazole + D-Erythrose 4-phosphate + H2O (R09083, EC 1.13.11.79). Catalysed by 5,6-dimethylbenzimidazole synthase: bluB (V6P94_09205).
- FMN => Reduced FMN. Reduced FMN + NADP+ <=> FMN + NADPH + H+ (R05706, EC 1.5.1.38). Catalysed by FMN reductase: ssuE (V6P94_03240), msuE (V6P94_15460).

Modules complete in this genome:
- Riboflavin biosynthesis, plants and bacteria, GTP => riboflavin/FMN/FAD (M00125)
